One subsystem of Mada106 (Talon-Jost/SynCom), a genome-scale metabolic model of an organism or community that the file does not name: 18 reactions and 1 gene.

1. 3beta-Hydroxyandrost-5-en-17-one:NAD+ 3-oxidoreductase/delta5-delta-4 isomerase, EC 5.3.3.1
   NAD + DHA <-> H+ + NADH + Androstenedione  (cytosol)
   Genes: gnl_DSMZ_unitig_0_quiver_consensus_124192_122753

2. 3beta-Hydroxyandrost-5-en-17-one:NADP+ 3-oxidoreductase, EC 5.3.3.1
   NADP + DHA <-> H+ + NADPH + Androstenedione  (cytosol)
   Genes: gnl_DSMZ_unitig_0_quiver_consensus_124192_122753

3. Pregnenolone:NAD+ 3-oxidoreductase, EC 5.3.3.1
   NAD + Pregnenolone <-> H+ + NADH + Progesterone  (cytosol)
   Genes: gnl_DSMZ_unitig_0_quiver_consensus_124192_122753

4. Pregnenolone:NADP+ 3-oxidoreductase, EC 5.3.3.1
   NADP + Pregnenolone <-> H+ + NADPH + Progesterone  (cytosol)
   Genes: gnl_DSMZ_unitig_0_quiver_consensus_124192_122753

5. Testosterone delta5-delat4-isomerase, EC 5.3.3.1
   H+ + NADH + Testosterone <-> NAD + Androstenediol  (cytosol)
   Genes: gnl_DSMZ_unitig_0_quiver_consensus_124192_122753

6. Testosterone delta5-delat4-isomerase, EC 5.3.3.1
   H+ + NADPH + Testosterone <-> NADP + Androstenediol  (cytosol)
   Genes: gnl_DSMZ_unitig_0_quiver_consensus_124192_122753

7. 3-Oxo-delta5-steroid delta5-delat4-isomerase, EC 5.3.3.1
   3-Oxo-delta5-steroid <-> 3-Oxo-delta4-steroid  (cytosol)
   Genes: gnl_DSMZ_unitig_0_quiver_consensus_124192_122753

8. Cortisol delta5-delat4-isomerase, EC 5.3.3.1
   H+ + NADH + Cortisol <-> NAD + 11beta,17alpha,21-Trihydroxypregnenolone  (cytosol)
   Genes: gnl_DSMZ_unitig_0_quiver_consensus_124192_122753

9. Cortisol delta5-delat4-isomerase, EC 5.3.3.1
   H+ + NADPH + Cortisol <-> NADP + 11beta,17alpha,21-Trihydroxypregnenolone  (cytosol)
   Genes: gnl_DSMZ_unitig_0_quiver_consensus_124192_122753

10. 17alpha-Hydroxypregnenolone:NAD+ 3-oxidoreductase, EC 5.3.3.1
   NAD + 17alpha-Hydroxypregnenolone <-> H+ + NADH + 17alpha-Hydroxyprogesterone  (cytosol)
   Genes: gnl_DSMZ_unitig_0_quiver_consensus_124192_122753

11. 17alpha-Hydroxypregnenolone:NADP+ 3-oxidoreductase, EC 5.3.3.1
   NADP + 17alpha-Hydroxypregnenolone <-> H+ + NADPH + 17alpha-Hydroxyprogesterone  (cytosol)
   Genes: gnl_DSMZ_unitig_0_quiver_consensus_124192_122753

12. 21-Hydroxypregnenolone:NAD+ 3-oxidoreductase, EC 5.3.3.1
   NAD + 21-Hydroxypregnenolone <-> H+ + NADH + DOC  (cytosol)
   Genes: gnl_DSMZ_unitig_0_quiver_consensus_124192_122753

13. 21-Hydroxypregnenolone:NADP+ 3-oxidoreductase, EC 5.3.3.1
   NADP + 21-Hydroxypregnenolone <-> H+ + NADPH + DOC  (cytosol)
   Genes: gnl_DSMZ_unitig_0_quiver_consensus_124192_122753

14. 16alpha-Hydroxyandrost-4-ene-3,17-dione delta5-delat4-isomerase, EC 5.3.3.1
   H+ + NADH + 4-Androsten-16alpha-ol-3,17-dione <-> NAD + 16alpha-Hydroxydehydroepiandrosterone  (cytosol)
   Genes: gnl_DSMZ_unitig_0_quiver_consensus_124192_122753

15. 16alpha-Hydroxyandrost-4-ene-3,17-dione delta5-delat4-isomerase, EC 5.3.3.1
   H+ + NADPH + 4-Androsten-16alpha-ol-3,17-dione <-> NADP + 16alpha-Hydroxydehydroepiandrosterone  (cytosol)
   Genes: gnl_DSMZ_unitig_0_quiver_consensus_124192_122753

16. 11-Deoxycortisol delta5-delat4-isomerase, EC 5.3.3.1
   H+ + NADH + Cortodoxone <-> NAD + 17alpha,21-Dihydroxypregnenolone  (cytosol)
   Genes: gnl_DSMZ_unitig_0_quiver_consensus_124192_122753

17. 11-Deoxycortisol delta5-delat4-isomerase, EC 5.3.3.1
   H+ + NADPH + Cortodoxone <-> NADP + 17alpha,21-Dihydroxypregnenolone  (cytosol)
   Genes: gnl_DSMZ_unitig_0_quiver_consensus_124192_122753

18. Delta5-3-ketosteroid isomerase, EC 5.3.3.1
   Campesterol <-> Campest-4-en-3beta-ol  (cytosol)
   Genes: gnl_DSMZ_unitig_0_quiver_consensus_124192_122753

Subsystem: progesterone biosynthesis